One subsystem of 1950400.0 (lanl/friendlyNets), a genome-scale metabolic model of Bacteroidales bacterium UBA1232: 9 reactions and 9 genes.
The model file names no subsystems; reactions are grouped by the subsystem or pathway that their identifiers have in BiGG, VMH, KEGG or MetaCyc, so a group may be only a fragment of its pathway.

1. 5-methyltetrahydrofolate:NADP+ oxidoreductase, EC 1.5.1.20
   5-Methyltetrahydrofolate + NADP <-> 5-10-Methylenetetrahydrofolate + NADPH + H+  (cytosol)
   Genes: MDA3823444.1

2. 5,10-methylenetetrahydrofolate:NADP+ oxidoreductase, EC 1.5.1.5
   NADP + 5-10-Methylenetetrahydrofolate <-> 5-10-Methenyltetrahydrofolate + NADPH  (cytosol)
   Genes: MDA3822066.1

3. 5,10-Methenyltetrahydrofolate 5-hydrolase(decyclizing), EC 3.5.4.9
   H2O + 5-10-Methenyltetrahydrofolate <-> 10-Formyltetrahydrofolate + H+  (cytosol)
   Genes: MDA3822066.1

4. 5-Formiminotetrahydrofolate ammonia-lyase (cyclizing), EC 4.3.1.4
   NH3 + 5-10-Methenyltetrahydrofolate -> 5-Formiminotetrahydrofolate + 2 H+  (cytosol)
   Genes: MDA3821467.1

5. rxn03005, EC 2.1.2.2
   N-Formyl-GAR + 2 H+ + Tetrahydrofolate <-> GAR + H2O + 5-10-Methenyltetrahydrofolate  (cytosol)
   Genes: MDA3823298.1

6. S-Aminomethyldihydrolipoylprotein:(6S)-tetrahydrofolate aminomethyltransferase (ammonia-forming), EC 2.1.2.10
   H2O + 5-10-Methenyltetrahydrofolate <-> 5-Formyltetrahydrofolate + H+  (cytosol)
   Genes: MDA3821436.1 or MDA3824309.1 or MDA3821913.1

7. Dihydrofolate:NADP+ oxidoreductase, EC 1.5.1.3
   Folate + NADPH + H+ -> Dihydrofolate + NADP  (cytosol)

8. 5,6,7,8-Tetrahydrofolate:NADP+ oxidoreductase, EC 1.5.1.3
   NADPH + H+ + Dihydrofolate -> NADP + Tetrahydrofolate  (cytosol)

9. Formate:tetrahydrofolate ligase (ADP-forming), EC 6.3.4.3
   ATP + Formate + Tetrahydrofolate -> ADP + Phosphate + 10-Formyltetrahydrofolate  (cytosol)
   Genes: MDA3822050.1 or MDA3821852.1

Subsystem: One carbon pool by folate